Saccharomyces_cerevisiae_(baker's_yeast)_SEED_model (yw595/SEED): Porphyrin and chlorophyll metabolism
Organism: Saccharomyces cerevisiae
12 reactions and 11 genes.
The model file names no subsystems; reactions are grouped by the subsystem or pathway that their identifiers have in BiGG, VMH, KEGG or MetaCyc, so a group may be only a fragment of its pathway.

reaction | equation | compartment | EC | gene rule | PMID
L-Glutamate:tRNA(Glu) ligase (AMP-forming) | ATP + L-Glutamate + H+ + tRNA-Glu -> PPi + AMP + L-Glutamyl-tRNA-Glu | cytosol | 6.1.1.24 | GUS1 [YGL245W] | -
L-Glutamate:tRNA(Glu) ligase (AMP-forming) | ATP + L-Glutamate + H+ + tRNA-Glu -> PPi + AMP + L-Glutamyl-tRNA-Glu | cytosol | 6.1.1.24 | GUS1 [YGL245W] | -
5-Aminolevulinate hydro-lyase(adding 5-aminolevulinate and | 2 5-Aminolevulinate -> 2 H2O + H+ + Porphobilinogen | cytosol | 4.2.1.24 | HEM2 [YGL040C] | -
Porphobilinogen ammonia-lyase (polymerizing) | H2O + 4 Porphobilinogen -> 4 NH3 + Hydroxymethylbilane | cytosol | 4.3.1.8 | HEM3 [YDL205C] | -
Hydroxymethylbilane hydro-lyase(cyclizing) | Hydroxymethylbilane <-> H2O + UroporphyrinogenIII | cytosol | 4.2.1.75 | HEM4 [YOR278W] | -
S-Adenosyl-L-methionine:uroporphyrin-III C-methyltransferase | 2 S-Adenosyl-L-methionine + UroporphyrinogenIII <-> 2 S-Adenosyl-homocysteine + 2 H+ + Precorrin 2 | cytosol | 2.1.1.107 | MET1 [YKR069W] | -
Uroporphyrinogen-III carboxy-lyase | 4 H+ + UroporphyrinogenIII <-> 4 CO2 + CoproporphyrinogenIII | cytosol | 4.1.1.37 | HEM12 [YDR047W] | -
Coproporphyrinogen:oxygen oxidoreductase(decarboxylating) | O2 + 2 H+ + CoproporphyrinogenIII <-> 2 H2O + 2 CO2 + ProtoporphyrinogenIX | cytosol | 1.3.3.3 | HEM13 [YDR044W] | -
Protoporphyrinogen-IX:oxygen oxidoreductase | 3 O2 + 2 ProtoporphyrinogenIX <-> 6 H2O + 2 Protoporphyrin | cytosol | 1.3.3.4 | HEM14 [YER014W] | -
Protoporphyrin ferro-lyase | Protoporphyrin + Fe2+ <-> Heme + 2 H+ | cytosol | 4.99.1.1 | HEM15 [YOR176W] | -
Heme O synthase | H2O + Heme + Farnesyldiphosphate <-> PPi + hemeO | cytosol | 2.5.1.- | COX10 [YPL172C] | -
S-Adenosyl-L-methionine:uroporphyrin-III C-methyltransferase | 2 H+ + Siroheme <-> Sirohydrochlorin + Fe2+ | cytosol | 4.99.1.4 | MET8 [YBR213W] | -

Genes: HEM13, HEM15, GUS1, COX10, HEM3, HEM2, HEM14, MET8, MET1, HEM4, HEM12